Pathway: Metabolic pathways - Pseudaeromonas aegiceratis (part 7 of 7)
KEGG pathway pagi01100
Organism: Pseudaeromonas aegiceratis (Prokaryotes > Bacteria > other Gammaproteobacteria > Pseudaeromonas)
Derived from the reference map by orthology, which does not show that the pathway is active here.

[Further reactions]
D-Tagatose 6-phosphate <=> D-Tagatose 1,6-bisphosphate. D-Tagatose 6-phosphate + ATP <=> D-Tagatose 1,6-bisphosphate + ADP (R03236, EC 2.7.1.11). Catalysed by 6-phosphofructokinase 1: pfkA.
D-Tagatose 6-phosphate <=> D-Tagatose 1,6-bisphosphate. CTP + D-Tagatose 6-phosphate <=> CDP + D-Tagatose 1,6-bisphosphate (R03237, EC 2.7.1.11). Catalysed by 6-phosphofructokinase 1: pfkA.
D-Tagatose 6-phosphate <=> D-Tagatose 1,6-bisphosphate. UTP + D-Tagatose 6-phosphate <=> UDP + D-Tagatose 1,6-bisphosphate (R03238, EC 2.7.1.11). Catalysed by 6-phosphofructokinase 1: pfkA.
D-Tagatose 6-phosphate <=> D-Tagatose 1,6-bisphosphate. ITP + D-Tagatose 6-phosphate <=> IDP + D-Tagatose 1,6-bisphosphate (R03239, EC 2.7.1.11). Catalysed by 6-phosphofructokinase 1: pfkA.
myo-Inositol 4-phosphate <=> myo-Inositol. myo-Inositol 4-phosphate + H2O <=> myo-Inositol + Orthophosphate (R01186, EC 3.1.3.25). Catalysed by myo-inositol-1(or 4)-monophosphatase: suhB.
Agmatine <=> N-Carbamoylputrescine. Agmatine + H2O <=> N-Carbamoylputrescine + Ammonia (R01416, EC 3.5.3.12). Catalysed by agmatine deiminase: aguA (ABHF91_15590).
4-Aminobutyraldehyde <=> 4-Aminobutanoate. 4-Aminobutyraldehyde + NAD+ + H2O <=> 4-Aminobutanoate + NADH + H+ (R02549, EC 1.2.1.19). Catalysed by aminobutyraldehyde dehydrogenase: ABHF91_00335.
Putrescine <=> 4-Aminobutyraldehyde. Putrescine + 2-Oxoglutarate <=> 4-Aminobutyraldehyde + L-Glutamate (R01155, EC 2.6.1.82). Catalysed by putrescine aminotransferase: ABHF91_09550.
Putrescine <=> 4-Aminobutyraldehyde. Putrescine + Pyruvate <=> 4-Aminobutyraldehyde + L-Alanine (R08714, EC 2.6.1.113). Catalysed by putrescine---pyruvate transaminase: ABHF91_08540.
3,4-Dihydroxymandelaldehyde <=> 3,4-Dihydroxyphenylethyleneglycol. 3,4-Dihydroxyphenylethyleneglycol + NAD+ <=> 3,4-Dihydroxymandelaldehyde + NADH + H+ (R04880, EC 1.1.1.1). Catalysed by S-(hydroxymethyl)glutathione dehydrogenase / alcohol dehydrogenase: ABHF91_09605; acetaldehyde dehydrogenase / alcohol dehydrogenase: adhE; alcohol dehydrogenase: ABHF91_10770.
Creatine <=> Sarcosine. Creatine + H2O <=> Sarcosine + Urea (R01566, EC 3.5.3.3). Catalysed by creatinase: ABHF91_02515.
Creatinine <=> N-Methylhydantoin. Creatinine + H2O <=> N-Methylhydantoin + Ammonia (R02922, EC 3.5.4.21). Catalysed by cytosine/creatinine deaminase: codA.
3'-Phosphoadenylyl sulfate <=> Adenylyl sulfate. 3'-Phosphoadenylyl sulfate + H2O <=> Adenylyl sulfate + Orthophosphate (R00508, EC 3.1.3.7). Catalysed by 3'(2'), 5'-bisphosphate nucleotidase: cysQ (ABHF91_11340).
D-Galactose <=> D-Tagatose (R13545, EC 5.3.1.4). Catalysed by L-arabinose isomerase: araA.
Raffinose <=> Sucrose. Raffinose + H2O <=> D-Galactose + Sucrose (R01103, EC 3.2.1.22). Catalysed by alpha-galactosidase: ABHF91_08765.
Raffinose <=> Melibiose. Raffinose + H2O <=> Melibiose + D-Fructose (R02410, EC 3.2.1.26). Catalysed by beta-fructofuranosidase: ABHF91_06705.
Melibiose <=> D-Glucose. Melibiose + H2O <=> D-Galactose + D-Glucose (R01101, EC 3.2.1.22). Catalysed by alpha-galactosidase: ABHF91_08765.
Stachyose <=> D-Gal alpha 1->6D-Gal alpha 1->6D-Glucose. Stachyose + H2O <=> D-Gal alpha 1->6D-Gal alpha 1->6D-Glucose + D-Fructose (R03635, EC 3.2.1.26). Catalysed by beta-fructofuranosidase: ABHF91_06705.
D-Gal alpha 1->6D-Gal alpha 1->6D-Glucose <=> D-Galactose. D-Gal alpha 1->6D-Gal alpha 1->6D-Glucose + H2O <=> D-Galactose + Melibiose (R05549, EC 3.2.1.22). Catalysed by alpha-galactosidase: ABHF91_08765.
Raffinose <=> Stachyose. Stachyose + H2O <=> Raffinose + D-Galactose (R03634, EC 3.2.1.22). Catalysed by alpha-galactosidase: ABHF91_08765.
sn-Glycerol 3-phosphate <=> Glycerone phosphate. sn-Glycerol 3-phosphate + NAD+ <=> Glycerone phosphate + NADH + H+ (R00842, EC 1.1.1.94). Catalysed by glycerol-3-phosphate dehydrogenase (NAD(P)+): gpsA (ABHF91_16020).
sn-Glycerol 3-phosphate <=> Glycerone phosphate. sn-Glycerol 3-phosphate + NADP+ <=> Glycerone phosphate + NADPH + H+ (R00844, EC 1.1.1.94). Catalysed by glycerol-3-phosphate dehydrogenase (NAD(P)+): gpsA.
sn-Glycerol 3-phosphate <=> 1-Acyl-sn-glycerol 3-phosphate. Acyl phosphate + sn-Glycerol 3-phosphate <=> 1-Acyl-sn-glycerol 3-phosphate + Orthophosphate (R12241, EC 2.3.1.275). Catalysed by acyl phosphate:glycerol-3-phosphate acyltransferase: plsY (ABHF91_15510).
1,2-Diacyl-sn-glycerol <=> Phosphatidate. ATP + 1,2-Diacyl-sn-glycerol <=> ADP + Phosphatidate (R02240, EC 2.7.1.107). Catalysed by diacylglycerol kinase (ATP): ABHF91_10875.
N-Acetyl-D-glucosamine 6-phosphate <=> D-Glucosamine 6-phosphate. N-Acetyl-D-glucosamine 6-phosphate + H2O <=> D-Glucosamine 6-phosphate + Acetate (R02059, EC 3.5.1.25). Catalysed by N-acetylglucosamine-6-phosphate deacetylase: nagA (ABHF91_06185).
Lactosylceramide <=> Globotriaosylceramide. H2O + Globotriaosylceramide <=> D-Galactose + Lactosylceramide (R05961, EC 3.2.1.22). Catalysed by alpha-galactosidase: ABHF91_08765.
Ethanolamine <=> Acetaldehyde. Ethanolamine <=> Acetaldehyde + Ammonia (R00749, EC 4.3.1.7). Catalysed by ethanolamine ammonia-lyase large subunit: ABHF91_05535; ethanolamine ammonia-lyase small subunit: eutC (ABHF91_05530).
CDP-diacylglycerol <=> Phosphatidylglycerophosphate. CDP-diacylglycerol + sn-Glycerol 3-phosphate <=> CMP + Phosphatidylglycerophosphate (R01801, EC 2.7.8.5). Catalysed by CDP-diacylglycerol---glycerol-3-phosphate 3-phosphatidyltransferase: pgsA (ABHF91_08120).
Cardiolipin <=> Phosphatidylglycerol. 2 Phosphatidylglycerol <=> Cardiolipin + Glycerol (R07390, EC 2.7.8.-). Catalysed by cardiolipin synthase A/B: cls (ABHF91_05485).
D-Glucose 6-phosphate <=> D-Glucose. ATP + D-Glucose <=> ADP + D-Glucose 6-phosphate (R00299, EC 2.7.1.2). Catalysed by glucokinase: glk.
D-Glucose 6-phosphate <=> D-Fructose 6-phosphate (R00771, EC 5.3.1.9). Catalysed by glucose-6-phosphate isomerase: pgi.
D-Ornithine <=> 5-Amino-2-oxopentanoic acid. D-Ornithine + 2-Oxo acid <=> 5-Amino-2-oxopentanoic acid + D-Amino acid (R02459, EC 2.6.1.21). Catalysed by D-alanine transaminase: ABHF91_12745.
Cys-Gly <=> Glycine + L-Cysteine. Cys-Gly + H2O <=> L-Cysteine + Glycine (R00899, EC 3.4.11.1, 3.4.11.2, 3.4.11.23, 3.4.13.-). Catalysed by leucyl aminopeptidase: pepA (ABHF91_14950); aminopeptidase N: pepN (ABHF91_08465); dipeptidase D: ABHF91_13270; PepB aminopeptidase: pepB (ABHF91_05410).
Glutathione <=> R-S-Glutathione. RX + Glutathione <=> Halide + R-S-Glutathione (R03522, EC 2.5.1.18). Catalysed by glutathione S-transferase: ABHF91_07235.
R-S-Cysteinylglycine <=> S-Substituted L-cysteine. R-S-Cysteinylglycine + H2O <=> S-Substituted L-cysteine + Glycine (R04951, EC 3.4.11.1, 3.4.11.2, 3.4.11.23, 3.4.13.-). Catalysed by leucyl aminopeptidase: pepA; aminopeptidase N: pepN; dipeptidase D: ABHF91_13270; PepB aminopeptidase: pepB.
Glutathione disulfide <=> Glutathione. Hydrogen peroxide + 2 Glutathione <=> Glutathione disulfide + 2 H2O (R00274, EC 1.11.1.9). Catalysed by glutathione peroxidase: ABHF91_06280.
4-Hydroxy-2-oxoglutarate <=> Glyoxylate. 4-Hydroxy-2-oxoglutarate <=> Pyruvate + Glyoxylate (R00470, EC 4.1.3.42). Catalysed by 2-dehydro-3-deoxyphosphogluconate aldolase / (4S)-4-hydroxy-2-oxoglutarate aldolase: ABHF91_06915.
L-Asparagine <=> L-Aspartate. L-Asparagine + H2O <=> L-Aspartate + Ammonia (R00485, EC 3.5.1.1). Catalysed by L-asparaginase: ansA (ABHF91_11055).
L-Asparagine <=> L-Aspartate. ATP + L-Aspartate + L-Glutamine + H2O <=> AMP + Diphosphate + L-Asparagine + L-Glutamate (R00578, EC 6.3.5.4). Catalysed by asparagine synthase (glutamine-hydrolysing): ABHF91_00520.
ITP <=> IMP. ITP + H2O <=> IMP + Diphosphate (R00720, EC 3.6.1.66). Catalysed by XTP/dITP diphosphohydrolase: rdgB; nucleoside triphosphate diphosphatase: mazG.
ITP <=> IDP. ATP + IDP <=> ADP + ITP (R00722, EC 2.7.4.6). Catalysed by nucleoside-diphosphate kinase: ndk.
Ethanol <=> Acetaldehyde. Ethanol + NAD+ <=> Acetaldehyde + NADH + H+ (R00754, EC 1.1.1.1). Catalysed by S-(hydroxymethyl)glutathione dehydrogenase / alcohol dehydrogenase: ABHF91_09605; acetaldehyde dehydrogenase / alcohol dehydrogenase: adhE; alcohol dehydrogenase: ABHF91_10770.
Maltose 6'-phosphate <=> D-Glucose 6-phosphate. H2O + Maltose 6'-phosphate <=> D-Glucose + D-Glucose 6-phosphate (R00838, EC 3.2.1.122). Catalysed by maltose-6'-phosphate glucosidase: ABHF91_00280.
ADP-ribose <=> D-Ribose 5-phosphate. ADP-ribose + H2O <=> AMP + D-Ribose 5-phosphate (R01054, EC 3.6.1.13, 3.6.1.-). Catalysed by ADP-ribose diphosphatase: nudF (ABHF91_02740); ADP compounds hydrolase: nudE (ABHF91_01685).
Butanal <=> Butanoyl-CoA. Butanal + CoA + NAD+ <=> Butanoyl-CoA + NADH + H+ (R01172, EC 1.2.1.10). Catalysed by acetaldehyde dehydrogenase / alcohol dehydrogenase: adhE.
O-Acetyl-L-homoserine <=> L-Homocysteine. O-Acetyl-L-homoserine + Hydrogen sulfide <=> L-Homocysteine + Acetate (R01287, EC 2.5.1.49). Catalysed by O-acetylhomoserine (thiol)-lyase: ABHF91_15910.
5-Methylcytosine <=> Thymine. 5-Methylcytosine + H2O <=> Thymine + Ammonia (R01411, EC 3.5.4.1). Catalysed by cytosine/creatinine deaminase: codA.
Cob(I)alamin <=> Cobamide coenzyme. ATP + Cob(I)alamin <=> Triphosphate + Cobamide coenzyme (R01492, EC 2.5.1.17). Catalysed by cob(I)alamin adenosyltransferase: cobO.
Deoxycytidine <=> dCMP. dCMP + H2O <=> Deoxycytidine + Orthophosphate (R01664, EC 3.1.3.5, 3.1.3.89, 3.1.3.-). Catalysed by 5'-nucleotidase: ABHF91_08360; 5'/3'-nucleotidase: surE; 5'-deoxynucleotidase: yfbR; pyrimidine 5'-nucleotidase: yjjG; 5'-nucleotidase / UDP-sugar diphosphatase: nadN.
Pyridoxal <=> Pyridoxamine. Pyridoxamine + H2O + Oxygen <=> Pyridoxal + Ammonia + Hydrogen peroxide (R01710, EC 1.4.3.5). Catalysed by pyridoxamine 5'-phosphate oxidase: pdxH.
Pyridoxal <=> Pyridoxine. Pyridoxine + Oxygen <=> Pyridoxal + Hydrogen peroxide (R01711, EC 1.4.3.5). Catalysed by pyridoxamine 5'-phosphate oxidase: pdxH.
(R)-S-Lactoylglutathione <=> (R)-Lactate. (R)-S-Lactoylglutathione + H2O <=> Glutathione + (R)-Lactate (R01736, EC 3.1.2.6). Catalysed by hydroxyacylglutathione hydrolase: ABHF91_08295, gloB (ABHF91_11605).
O-Acetyl-L-homoserine <=> L-Homoserine. Acetyl-CoA + L-Homoserine <=> CoA + O-Acetyl-L-homoserine (R01776, EC 2.3.1.31). Catalysed by homoserine O-succinyltransferase/O-acetyltransferase: metA.
O-Acetyl-L-homoserine <=> L-Homocysteine. O-Acetyl-L-homoserine + Thiosulfate + Thioredoxin + H+ <=> L-Homocysteine + Sulfite + Thioredoxin disulfide + Acetate (R02026). Catalysed by cystathionine gamma-synthase: metB; O-acetylhomoserine (thiol)-lyase: ABHF91_15910.
Mannitol <=> D-Mannitol 1-phosphate. D-Mannitol 1-phosphate + H2O <=> Mannitol + Orthophosphate (R02167, EC 3.1.3.22). Catalysed by mannitol-1-/sugar-/sorbitol-6-phosphatase: ABHF91_02385.
D-Mannitol 1-phosphate <=> D-Fructose 6-phosphate. D-Mannitol 1-phosphate + NAD+ <=> D-Fructose 6-phosphate + NADH + H+ (R00758, EC 1.1.1.17). Catalysed by mannitol-1-phosphate 5-dehydrogenase: ABHF91_13435.
Nicotinamide-beta-riboside <=> Nicotinamide. Nicotinamide-beta-riboside + Orthophosphate <=> Nicotinamide + alpha-D-Ribose 1-phosphate (R02294, EC 2.4.2.1). Catalysed by purine-nucleoside phosphorylase: deoD.
Nicotinamide-beta-riboside <=> Nicotinamide D-ribonucleotide. Nicotinamide D-ribonucleotide + H2O <=> Nicotinamide-beta-riboside + Orthophosphate (R02323, EC 3.1.3.5). Catalysed by 5'-nucleotidase: ABHF91_08360; 5'/3'-nucleotidase: surE; 5'-nucleotidase / UDP-sugar diphosphatase: nadN.
Nicotinamide D-ribonucleotide <=> NAD+. NAD+ + H2O <=> AMP + Nicotinamide D-ribonucleotide (R00103, EC 3.6.1.9). Catalysed by nucleoside triphosphate diphosphatase: mazG.
Nicotinamide D-ribonucleotide <=> NAD+. ATP + Nicotinamide D-ribonucleotide <=> Diphosphate + NAD+ (R00137, EC 2.7.7.18). Catalysed by nicotinate-nucleotide adenylyltransferase: ABHF91_07300.
Nicotinamide D-ribonucleotide <=> Nicotinate D-ribonucleotide. Nicotinamide D-ribonucleotide + H2O <=> Nicotinate D-ribonucleotide + Ammonia (R02322, EC 3.5.1.42). Catalysed by nicotinamide-nucleotide amidase: ABHF91_13940.
Propane-1,2-diol <=> Propanal. Propane-1,2-diol <=> Propanal + H2O (R02376, EC 4.2.1.28). Catalysed by propanediol dehydratase large subunit: pduC (ABHF91_08015); propanediol dehydratase medium subunit: ABHF91_08010; propanediol dehydratase small subunit: pduE (ABHF91_08005).
Propane-1-ol <=> Propanal. Propane-1-ol + NAD+ <=> Propanal + NADH + H+ (R02377, EC 1.1.1.202). Catalysed by 1-propanol dehydrogenase: ABHF91_07955.
L-Rhamnose <=> L-Rhamnulose (R02437, EC 5.3.1.14). Catalysed by L-rhamnose isomerase: ABHF91_10755.
L-Rhamnulose <=> L-Rhamnulose 1-phosphate. ATP + L-Rhamnulose <=> ADP + L-Rhamnulose 1-phosphate (R03014, EC 2.7.1.5). Catalysed by rhamnulokinase: rhaB.
L-Rhamnulose 1-phosphate <=> Glycerone phosphate. L-Rhamnulose 1-phosphate <=> Glycerone phosphate + (S)-Lactaldehyde (R02263, EC 4.1.2.19). Catalysed by rhamnulose-1-phosphate aldolase: rhaD.
Deoxycytidine <=> Deoxyuridine. Deoxycytidine + H2O <=> Deoxyuridine + Ammonia (R02485, EC 3.5.4.5). Catalysed by cytidine deaminase: cdd.
Deoxyuridine <=> dUMP. ATP + Deoxyuridine <=> ADP + dUMP (R02099, EC 2.7.1.21). Catalysed by thymidine kinase: ABHF91_09870.
Deoxyuridine <=> dUMP. dUMP + H2O <=> Deoxyuridine + Orthophosphate (R02102, EC 3.1.3.5, 3.1.3.89, 3.1.3.-). Catalysed by 5'-nucleotidase: ABHF91_08360; 5'/3'-nucleotidase: surE; 5'-deoxynucleotidase: yfbR; pyrimidine 5'-nucleotidase: yjjG; 5'-nucleotidase / UDP-sugar diphosphatase: nadN.
Deoxyuridine <=> Uracil. Deoxyuridine + Orthophosphate <=> Uracil + 2-Deoxy-D-ribose 1-phosphate (R02484, EC 2.4.2.3, 2.4.2.4, 2.4.2.1). Catalysed by uridine phosphorylase: udp; thymidine phosphorylase: deoA; purine-nucleoside phosphorylase: deoD.
(R)-S-Lactoylglutathione <=> Methylglyoxal. (R)-S-Lactoylglutathione <=> Glutathione + Methylglyoxal (R02530, EC 4.4.1.5). Catalysed by lactoylglutathione lyase: ABHF91_05645, gloA (ABHF91_07130).
Mannitol <=> D-Mannitol 1-phosphate. Protein N(pi)-phospho-L-histidine + Mannitol <=> Protein histidine + D-Mannitol 1-phosphate (R02704, EC 2.7.1.197). Catalysed by mannitol PTS system EIICBA or EIICB component: ABHF91_13440.
beta-D-Fructose 6-phosphate <=> alpha-D-Glucose 6-phosphate. alpha-D-Glucose 6-phosphate <=> beta-D-Fructose 6-phosphate (R02740, EC 5.3.1.9). Catalysed by glucose-6-phosphate isomerase: pgi.
2-Deoxy-D-ribose 1-phosphate <=> 2-Deoxy-D-ribose 5-phosphate (R02749, EC 5.4.2.7). Catalysed by phosphopentomutase: ABHF91_03095.
2-Deoxy-D-ribose 5-phosphate <=> D-Glyceraldehyde 3-phosphate. 2-Deoxy-D-ribose 5-phosphate <=> D-Glyceraldehyde 3-phosphate + Acetaldehyde (R01066, EC 4.1.2.4). Catalysed by deoxyribose-phosphate aldolase: deoC (ABHF91_03085).
3-Oxoacyl-[acyl-carrier protein] <=> (3R)-3-Hydroxyacyl-[acyl-carrier protein]. (3R)-3-Hydroxyacyl-[acyl-carrier protein] + NADP+ <=> 3-Oxoacyl-[acyl-carrier protein] + NADPH + H+ (R02767, EC 1.1.1.100). Catalysed by 3-oxoacyl-[acyl-carrier protein] reductase: fabG.
(3R)-3-Hydroxyacyl-[acyl-carrier protein] <=> trans-2,3-Dehydroacyl-[acyl-carrier protein]. (3R)-3-Hydroxyacyl-[acyl-carrier protein] <=> trans-2,3-Dehydroacyl-[acyl-carrier protein] + H2O (R10208, EC 4.2.1.59). Catalysed by 3-hydroxyacyl-[acyl-carrier protein] dehydratase / trans-2-decenoyl-[acyl-carrier protein] isomerase: fabA; 3-hydroxyacyl-[acyl-carrier-protein] dehydratase: fabZ.
UDP-N-acetylmuramoyl-L-alanine <=> UDP-N-acetylmuramoyl-L-alanyl-D-glutamate. ATP + UDP-N-acetylmuramoyl-L-alanine + D-Glutamate <=> ADP + Orthophosphate + UDP-N-acetylmuramoyl-L-alanyl-D-glutamate (R02783, EC 6.3.2.9). Catalysed by UDP-N-acetylmuramoylalanine--D-glutamate ligase: murD (ABHF91_15370).
UDP-N-acetylmuramoyl-L-alanyl-gamma-D-glutamyl-L-lysine <=> UDPMurNAc(oyl-L-Ala-D-gamma-Glu-L-Lys-D-Ala-D-Ala). ATP + UDP-N-acetylmuramoyl-L-alanyl-gamma-D-glutamyl-L-lysine + D-Alanyl-D-alanine <=> ADP + Orthophosphate + UDPMurNAc(oyl-L-Ala-D-gamma-Glu-L-Lys-D-Ala-D-Ala) (R04573, EC 6.3.2.10). Catalysed by UDP-N-acetylmuramoyl-tripeptide--D-alanyl-D-alanine ligase: murF.
UDPMurNAc(oyl-L-Ala-D-gamma-Glu-L-Lys-D-Ala-D-Ala) <=> MurAc(oyl-L-Ala-D-gamma-Glu-L-Lys-D-Ala-D-Ala)-diphospho-undecaprenol. UDPMurNAc(oyl-L-Ala-D-gamma-Glu-L-Lys-D-Ala-D-Ala) + di-trans,poly-cis-Undecaprenyl phosphate <=> UMP + MurAc(oyl-L-Ala-D-gamma-Glu-L-Lys-D-Ala-D-Ala)-diphospho-undecaprenol (R05629, EC 2.7.8.13). Catalysed by phospho-N-acetylmuramoyl-pentapeptide-transferase: mraY.
MurAc(oyl-L-Ala-D-gamma-Glu-L-Lys-D-Ala-D-Ala)-diphospho-undecaprenol <=> Undecaprenyl-diphospho-N-acetylmuramoyl-(N-acetylglucosamine)-L-alanyl-gamma-D-glutamyl-L-lysyl-D-alanyl-D-alanine. MurAc(oyl-L-Ala-D-gamma-Glu-L-Lys-D-Ala-D-Ala)-diphospho-undecaprenol + UDP-N-acetyl-alpha-D-glucosamine <=> Undecaprenyl-diphospho-N-acetylmuramoyl-(N-acetylglucosamine)-L-alanyl-gamma-D-glutamyl-L-lysyl-D-alanyl-D-alanine + UDP (R05662, EC 2.4.1.227). Catalysed by UDP-N-acetylglucosamine--N-acetylmuramyl-(pentapeptide) pyrophosphoryl-undecaprenol N-acetylglucosamine transferase: murG.
XTP <=> Xanthosine 5'-phosphate. XTP + H2O <=> Xanthosine 5'-phosphate + Diphosphate (R02720, EC 3.6.1.66). Catalysed by XTP/dITP diphosphohydrolase: rdgB.
Pantetheine <=> Pantetheine 4'-phosphate. ATP + Pantetheine <=> ADP + Pantetheine 4'-phosphate (R02971, EC 2.7.1.33). Catalysed by type I pantothenate kinase: coaA.
3-Mercaptolactate <=> Mercaptopyruvate. 3-Mercaptolactate + NAD+ <=> Mercaptopyruvate + NADH + H+ (R03104, EC 1.1.1.27). Catalysed by L-lactate dehydrogenase: ABHF91_02320, ABHF91_11335.
UDP-N-acetylmuramoyl-L-alanine <=> UDP-N-acetylmuramate. ATP + UDP-N-acetylmuramate + L-Alanine <=> ADP + Orthophosphate + UDP-N-acetylmuramoyl-L-alanine (R03193, EC 6.3.2.8). Catalysed by UDP-N-acetylmuramate--alanine ligase: murC (ABHF91_15355).
O-Acetyl-L-homoserine <=> L-Cystathionine. O-Acetyl-L-homoserine + L-Cysteine <=> L-Cystathionine + Acetate (R03217, EC 2.5.1.48). Catalysed by cystathionine gamma-synthase: metB.
2-Carboxy-2,5-dihydro-5-oxofuran-2-acetate <=> 2-Oxo-2,3-dihydrofuran-5-acetate. 2-Carboxy-2,5-dihydro-5-oxofuran-2-acetate <=> 2-Oxo-2,3-dihydrofuran-5-acetate + CO2 (R03470, EC 4.1.1.44). Catalysed by 4-carboxymuconolactone decarboxylase: ABHF91_01715.
3'-AMP <=> Adenosine. 3'-AMP + H2O <=> Adenosine + Orthophosphate (R01562, EC 3.1.3.6). Catalysed by 5'/3'-nucleotidase: surE.
3'-UMP <=> Uridine. 3'-UMP + H2O <=> Uridine + Orthophosphate (R01877, EC 3.1.3.6). Catalysed by 5'/3'-nucleotidase: surE.
Carbamate <=> Carbamoyl phosphate. ATP + Carbamate <=> ADP + Carbamoyl phosphate (R01395, EC 6.3.5.5). Catalysed by carbamoyl-phosphate synthase large subunit: carB; carbamoyl-phosphate synthase small subunit: carA.
D-Allose 6-phosphate <=> D-Allulose 6-phosphate (R09030, EC 5.3.1.6). Catalysed by ribose 5-phosphate isomerase B: ABHF91_16935.
L-Selenocysteine <=> L-Alanine + Hydrogen selenide. L-Selenocysteine + Reduced acceptor <=> Hydrogen selenide + L-Alanine + Acceptor (R03599, EC 4.4.1.16). Catalysed by cysteine desulfurase / selenocysteine lyase: ABHF91_00630.
Hydrogen selenide <=> Selenophosphoric acid. ATP + Hydrogen selenide + H2O <=> AMP + Selenophosphoric acid + Orthophosphate (R03595, EC 2.7.9.3). Catalysed by selenide, water dikinase: selD (ABHF91_08310).
Glutaminyl-tRNA <=> L-Glutamine. ATP + L-Glutamine + tRNA(Gln) <=> AMP + Diphosphate + Glutaminyl-tRNA (R03652, EC 6.1.1.18). Catalysed by glutaminyl-tRNA synthetase: glnS (ABHF91_06200).
Phylloquinone <=> Phylloquinol. Phylloquinone + NADH + H+ <=> Phylloquinol + NAD+ (R03816, EC 1.6.5.2). Catalysed by NAD(P)H dehydrogenase (quinone): ABHF91_04630; NAD(P)H dehydrogenase (quinone): ABHF91_03560, ABHF91_04885; NAD(P)H dehydrogenase (quinone): ABHF91_02535.
3'-CMP <=> Cytidine. 3'-CMP + H2O <=> Cytidine + Orthophosphate (R02370, EC 3.1.3.6). Catalysed by 5'/3'-nucleotidase: surE.
3-Hydroxyisovaleryl-CoA <=> 3-Methylcrotonyl-CoA. 3-Hydroxyisovaleryl-CoA <=> 3-Methylcrotonyl-CoA + H2O (R04137, EC 4.2.1.17). Catalysed by 3-hydroxyacyl-CoA dehydrogenase / enoyl-CoA hydratase / 3-hydroxybutyryl-CoA epimerase: ABHF91_09820; 3-hydroxyacyl-CoA dehydrogenase / enoyl-CoA hydratase / 3-hydroxybutyryl-CoA epimerase / enoyl-CoA isomerase: ABHF91_00095.
alpha-D-Galactosyl-(1->4)-beta-D-galactosyl-(1->4)-beta-D-glucosyl-(1<->1)-ceramide <=> Lactosylceramide. alpha-D-Galactosyl-(1->4)-beta-D-galactosyl-(1->4)-beta-D-glucosyl-(1<->1)-ceramide + H2O <=> D-Galactose + Lactosylceramide (R03618, EC 3.2.1.22). Catalysed by alpha-galactosidase: ABHF91_08765.
(2S,3S)-3-Hydroxy-2-methylbutanoyl-CoA <=> 2-Methylacetoacetyl-CoA. (2S,3S)-3-Hydroxy-2-methylbutanoyl-CoA + NAD+ <=> 2-Methylacetoacetyl-CoA + NADH + H+ (R04203, EC 1.1.1.35). Catalysed by 3-hydroxyacyl-CoA dehydrogenase / enoyl-CoA hydratase / 3-hydroxybutyryl-CoA epimerase: ABHF91_09820; 3-hydroxyacyl-CoA dehydrogenase / enoyl-CoA hydratase / 3-hydroxybutyryl-CoA epimerase / enoyl-CoA isomerase: ABHF91_00095.
(2S,3S)-3-Hydroxy-2-methylbutanoyl-CoA <=> 2-Methylbut-2-enoyl-CoA. (2S,3S)-3-Hydroxy-2-methylbutanoyl-CoA <=> 2-Methylbut-2-enoyl-CoA + H2O (R04204, EC 4.2.1.17). Catalysed by 3-hydroxyacyl-CoA dehydrogenase / enoyl-CoA hydratase / 3-hydroxybutyryl-CoA epimerase: ABHF91_09820; 3-hydroxyacyl-CoA dehydrogenase / enoyl-CoA hydratase / 3-hydroxybutyryl-CoA epimerase / enoyl-CoA isomerase: ABHF91_00095.
L-Selenocysteine <=> L-Selenocystathionine. O-Phosphorylhomoserine + L-Selenocysteine <=> L-Selenocystathionine + Orthophosphate (R04944, EC 2.5.1.48). Catalysed by cystathionine gamma-synthase: metB.
L-Selenocystathionine <=> Selenohomocysteine. L-Selenocystathionine + H2O <=> Selenohomocysteine + Ammonia + Pyruvate (R04941, EC 4.4.1.13). Catalysed by cysteine-S-conjugate beta-lyase: ABHF91_09030, ABHF91_10460.
Selenohomocysteine <=> L-Selenomethionine. Selenohomocysteine + 5-Methyltetrahydropteroyltri-L-glutamate <=> L-Selenomethionine + Tetrahydropteroyltri-L-glutamate (R09365, EC 2.1.1.13, 2.1.1.14). Catalysed by 5-methyltetrahydrofolate--homocysteine methyltransferase: metH; 5-methyltetrahydropteroyltriglutamate--homocysteine methyltransferase: metE.
L-Selenomethionine <=> Selenomethionyl-tRNA(Met). ATP + L-Selenomethionine + tRNA(Met) <=> AMP + Diphosphate + Selenomethionyl-tRNA(Met) (R04773, EC 6.1.1.10). Catalysed by methionyl-tRNA synthetase: metG (ABHF91_09380).
L-Selenocysteine <=> L-Selenocystathionine. O-Succinyl-L-homoserine + L-Selenocysteine <=> L-Selenocystathionine + Succinate (R04946, EC 2.5.1.48). Catalysed by cystathionine gamma-synthase: metB.
Guanosine 3'-phosphate <=> Guanosine. Guanosine 3'-phosphate + H2O <=> Guanosine + Orthophosphate (R02148, EC 3.1.3.6). Catalysed by 5'/3'-nucleotidase: surE.
trans-3-Chloroallyl aldehyde <=> trans-3-Chloro-2-propene-1-ol. trans-3-Chloro-2-propene-1-ol + NAD+ <=> trans-3-Chloroallyl aldehyde + NADH + H+ (R05233, EC 1.1.1.1). Catalysed by S-(hydroxymethyl)glutathione dehydrogenase / alcohol dehydrogenase: ABHF91_09605; acetaldehyde dehydrogenase / alcohol dehydrogenase: adhE; alcohol dehydrogenase: ABHF91_10770.
cis-3-Chloroallyl aldehyde <=> cis-3-Chloro-2-propene-1-ol. cis-3-Chloro-2-propene-1-ol + NAD+ <=> cis-3-Chloroallyl aldehyde + NADH + H+ (R05234, EC 1.1.1.1). Catalysed by S-(hydroxymethyl)glutathione dehydrogenase / alcohol dehydrogenase: ABHF91_09605; acetaldehyde dehydrogenase / alcohol dehydrogenase: adhE; alcohol dehydrogenase: ABHF91_10770.
Reduced riboflavin <=> Riboflavin. Reduced riboflavin + NADP+ <=> Riboflavin + NADPH + H+ (R05707, EC 1.5.1.41). Catalysed by NAD(P)H-flavin reductase: fre.
Cobalt-precorrin 3 <=> Cobalt-precorrin 4. Cobalt-precorrin 3 + S-Adenosyl-L-methionine <=> Cobalt-precorrin 4 + S-Adenosyl-L-homocysteine (R05809, EC 2.1.1.131). Catalysed by precorrin-3B C17-methyltransferase / cobalt-factor III methyltransferase: ABHF91_07855.
D-Sorbitol <=> Sorbitol 6-phosphate. Protein N(pi)-phospho-L-histidine + D-Sorbitol <=> Protein histidine + Sorbitol 6-phosphate (R05820, EC 2.7.1.198). Catalysed by glucitol/sorbitol PTS system EIIA component: ABHF91_00370; glucitol/sorbitol PTS system EIIB component: ABHF91_00365; glucitol/sorbitol PTS system EIIC component: srlA (ABHF91_00360).
Sorbitol 6-phosphate <=> D-Fructose 6-phosphate. Sorbitol 6-phosphate + NAD+ <=> D-Fructose 6-phosphate + NADH + H+ (R07133, EC 1.1.1.140). Catalysed by sorbitol-6-phosphate 2-dehydrogenase: srlD (ABHF91_00375).
L-Allothreonine <=> Glycine. L-Allothreonine <=> Glycine + Acetaldehyde (R06171, EC 4.1.2.48). Catalysed by threonine aldolase: ABHF91_02520.
Reduced riboflavin <=> Riboflavin. Reduced riboflavin + NAD+ <=> Riboflavin + NADH + H+ (R09750, EC 1.5.1.41). Catalysed by NAD(P)H-flavin reductase: fre.
Linamarin <=> Acetone cyanohydrin. Linamarin + H2O <=> Acetone cyanohydrin + beta-D-Glucose (R10040, EC 3.2.1.21). Catalysed by beta-glucosidase: ABHF91_01735, ABHF91_09615, ABHF91_14675.
(S)-2-Aminobutanoate <=> 2-Oxobutanoate. (S)-2-Aminobutanoate + 2-Oxoglutarate <=> 2-Oxobutanoate + L-Glutamate (R10991, EC 2.6.1.42). Catalysed by branched-chain amino acid aminotransferase: ABHF91_00185.
(S)-2-Aminobutanoate <=> gamma-L-Glutamyl-L-2-aminobutyrate. ATP + L-Glutamate + (S)-2-Aminobutanoate <=> ADP + Orthophosphate + gamma-L-Glutamyl-L-2-aminobutyrate (R10993, EC 6.3.2.2). Catalysed by glutamate---cysteine ligase: gshA.
gamma-L-Glutamyl-L-2-aminobutyrate <=> Ophthalmate. ATP + gamma-L-Glutamyl-L-2-aminobutyrate + Glycine <=> ADP + Orthophosphate + Ophthalmate (R10994, EC 6.3.2.3). Catalysed by glutathione synthase: gshB.
H. pylori KDO2-lipid IVA <=> Stearoyl-KDO2-lipid IVA. Octadecanoyl-[acyl-carrier protein] + H. pylori KDO2-lipid IVA <=> Stearoyl-KDO2-lipid IVA + Acyl-carrier protein (R12193, EC 2.3.1.-). Catalysed by Kdo2-lipid IVA lauroyltransferase/acyltransferase: lpxL.
Acyl-[acyl-carrier protein] <=> Acyl phosphate. Acyl-[acyl-carrier protein] + Orthophosphate <=> Acyl phosphate + Acyl-carrier protein (R12240, EC 2.3.1.274). Catalysed by phosphate acyltransferase: plsX (ABHF91_09305).
Daidzin <=> Daidzein. Daidzin + H2O <=> Daidzein + beta-D-Glucose (R13051, EC 3.2.1.21). Catalysed by beta-glucosidase: ABHF91_01735, ABHF91_09615, ABHF91_14675.
Acyl-[acyl-carrier protein] + Malonyl-[acyl-carrier protein] <=> 3-Oxoacyl-[acyl-carrier protein] + CO2 + Acyl-carrier protein (R02768, EC 2.3.1.179, 2.3.1.41). Catalysed by 3-oxoacyl-[acyl-carrier-protein] synthase I: fabB; 3-oxoacyl-[acyl-carrier-protein] synthase II: fabF.

[Other genes on the map]
cydX (ABHF91_11195): (GenBank) cytochrome bd-I oxidase subunit CydX [K00424; EC 7.1.1.7]
ABHF91_02570: hypothetical protein [K02109]
ABHF91_02575: alternate F1F0 ATPase, F1 subunit alpha [K02111; EC 7.1.2.2, 7.2.2.1]
atpA (ABHF91_17035): (GenBank) F0F1 ATP synthase subunit alpha [K02111; EC 7.1.2.2, 7.2.2.1]
atpD (ABHF91_02540): (GenBank) F0F1 ATP synthase subunit beta [K02112; EC 7.1.2.2, 7.2.2.1]
atpD (ABHF91_17025): (GenBank) F0F1 ATP synthase subunit beta [K02112; EC 7.1.2.2, 7.2.2.1]
atpH (ABHF91_17040): (GenBank) F0F1 ATP synthase subunit delta [K02113]
ABHF91_02545: F0F1 ATP synthase subunit epsilon [K02114]
ABHF91_17020: F0F1 ATP synthase subunit epsilon [K02114]
ABHF91_02580: F0F1 ATP synthase subunit gamma [K02115]
atpG (ABHF91_17030): (GenBank) F0F1 ATP synthase subunit gamma [K02115]
ABHF91_12885: cytochrome o ubiquinol oxidase subunit III [K02299]
ABHF91_12890: cytochrome o ubiquinol oxidase subunit IV [K02300]
nagB (ABHF91_06190): (GenBank) glucosamine-6-phosphate deaminase [K02564; EC 3.5.99.6]
ABHF91_15390: penicillin-binding transpeptidase domain-containing protein [K03587; EC 3.4.16.4]
mtgA (ABHF91_09200): (GenBank) monofunctional biosynthetic peptidoglycan transglycosylase [K03814; EC 2.4.99.28]
ABHF91_05985: NAD(P)/FAD-dependent oxidoreductase [K03885; EC 1.6.5.9]
mrcB (ABHF91_12800): (GenBank) penicillin-binding protein 1B [K05365; EC 2.4.99.28, 3.4.16.4]
ABHF91_03260: penicillin-binding protein 1A [K05366; EC 2.4.99.28, 3.4.16.4]
mrdA (ABHF91_13060): (GenBank) penicillin-binding protein 2 [K05515; EC 3.4.16.4]
ABHF91_13080: D-alanyl-D-alanine carboxypeptidase family protein [K07258; EC 3.4.16.4]
dacB (ABHF91_06660): (GenBank) D-alanyl-D-alanine carboxypeptidase/D-alanyl-D-alanine-endopeptidase [K07259; EC 3.4.16.4, 3.4.21.-]
ABHF91_05355: SCP2 sterol-binding domain-containing protein [K24843]

[Modules complete in this genome]
Valine/isoleucine biosynthesis, pyruvate => valine / 2-oxobutanoate => isoleucine (M00019)
Serine biosynthesis, glycerate-3P => serine (M00020)
Cysteine biosynthesis, serine => cysteine (M00021)
Shikimate pathway, phosphoenolpyruvate + erythrose-4P => chorismate (M00022)
Tryptophan biosynthesis, chorismate => tryptophan (M00023)
Phenylalanine biosynthesis, chorismate => phenylpyruvate => phenylalanine (M00024)
Tyrosine biosynthesis, chorismate => HPP => tyrosine (M00025)
Riboflavin biosynthesis, plants and bacteria, GTP => riboflavin/FMN/FAD (M00125)
Tetrahydrofolate biosynthesis, GTP => THF (M00126)
Histidine biosynthesis, PRPP => histidine (M00026)
Ornithine biosynthesis, glutamate => ornithine (M00028)
Pyrimidine degradation, uracil => beta-alanine, thymine => 3-aminoisobutanoate (M00046)
De novo purine biosynthesis, PRPP + glutamine => IMP (M00048)
Adenine ribonucleotide biosynthesis, IMP => ADP,ATP (M00049)
Guanine ribonucleotide biosynthesis, IMP => GDP,GTP (M00050)
De novo pyrimidine biosynthesis, glutamine (+ PRPP) => UMP (M00051)
Pyrimidine ribonucleotide biosynthesis, UMP => UDP/UTP,CDP/CTP (M00052)
Deoxyribonucleotide biosynthesis, ADP/GDP/CDP/UDP => dATP/dGTP/dCTP/dUTP (M00053)
beta-Oxidation, acyl-CoA synthesis (M00086)
KDO2-lipid A biosynthesis, Raetz pathway, LpxL-LpxM type (M00060)
CMP-KDO biosynthesis, ribulose-5P => CMP-KDO (M00063)
ADP-LDmanHep biosynthesis, sedoheptulose-7P => ADP-LDmanHep (M00064)
Cytochrome bd ubiquinol oxidase (M00153)
Citrate cycle, first carbon oxidation, oxaloacetate => 2-oxoglutarate (M00010)
Citrate cycle, second carbon oxidation, 2-oxoglutarate => oxaloacetate (M00011)
Glycolysis, core module involving three-carbon compounds (M00002)
Gluconeogenesis, oxaloacetate => fructose-6P (M00003)
PRPP biosynthesis, ribose-5P => PRPP (M00005)
Glycolysis (Embden-Meyerhof pathway), glucose => pyruvate (M00001)
NAD biosynthesis, aspartate => quinolinate => NAD (M00115)
Menaquinone biosynthesis, chorismate (+ polyprenyl-PP) => menaquinol (M00116)
Ubiquinone biosynthesis, prokaryotes, chorismate (+ polyprenyl-PP) => ubiquinol (M00117)
Glutathione biosynthesis, glutamate => glutathione (M00118)
Pantothenate biosynthesis, valine/L-aspartate => pantothenate (M00119)
Pentose phosphate pathway, non-oxidative phase, fructose-6P => ribose-5P (M00007)
Proline biosynthesis, glutamate => proline (M00015)
Lysine biosynthesis, succinyl-DAP pathway, aspartate => lysine (M00016)
Methionine biosynthesis, aspartate => homoserine => methionine (M00017)
Threonine biosynthesis, aspartate => homoserine => threonine (M00018)
Coenzyme A biosynthesis, pantothenate => CoA (M00120)
Heme biosynthesis, plants and bacteria, glutamate => heme (M00121)
Cobalamin biosynthesis, cobyrinate a,c-diamide => cobalamin (M00122)
Biotin biosynthesis, pimeloyl-ACP/CoA => biotin (M00123)
Pyridoxal phosphate biosynthesis, erythrose-4P => pyridoxal-P (M00124)
Assimilatory sulfate reduction, sulfate => H2S (M00176)
UDP-Glc biosynthesis, Glc => UDP-Glc (M00549)
Galactose degradation, Leloir pathway, galactose => alpha-D-glucose-1P (M00632)
Cytochrome o ubiquinol oxidase (M00417)
UDP-Gal biosynthesis, Gal => UDP-Gal (M00554)
Isoleucine biosynthesis, threonine => 2-oxobutanoate => isoleucine (M00570)
F-type ATPase, prokaryotes and chloroplasts (M00157)
Phosphate acetyltransferase-acetate kinase pathway, acetyl-CoA => acetate (M00579)
Leucine biosynthesis, 2-oxoisovalerate => 2-oxoisocaproate (M00432)
Fatty acid biosynthesis, initiation (M00082)
Fatty acid biosynthesis, elongation (M00083)
CAM (Crassulacean acid metabolism), dark (M00168)
Pyruvate oxidation, pyruvate => acetyl-CoA (M00307)
beta-Oxidation (M00087)
Phosphatidylethanolamine (PE) biosynthesis, PA => PS => PE (M00093)
Nitrogen fixation, nitrogen => ammonia (M00175)
Arginine biosynthesis, ornithine => arginine (M00844)
Siroheme biosynthesis, glutamyl-tRNA => siroheme (M00846)
Glycogen degradation, glycogen => glucose-6P (M00855)
dTDP-L-Rha biosynthesis, Glc-1P => dTDP-L-Rha (M00793)
Glycogen biosynthesis, glucose-1P => glycogen/starch (M00854)
Arginine succinyltransferase pathway, arginine => glutamate (M00879)
Lipoic acid biosynthesis, plants and bacteria, octanoyl-ACP => dihydrolipoyl-E2/H (M00881)
Molybdenum cofactor biosynthesis, GTP => molybdenum cofactor (M00880)
Pyrimidine deoxyribonucleotide biosynthesis, UDP => dTTP (M00938)
UDP-GlcNAc biosynthesis, prokaryotes, Fru-6P => UDP-GlcNAc (M00909)
Ubiquinone biosynthesis, O2-independent, prokaryotes, chorismate (+ polyprenyl-PP) => ubiquinol (M00989)
UDP-MurNAc biosynthesis, Fru-6P => UDP-MurNAc (M00995)
UDP-GlcA/GalA biosynthesis, UDP-Glc => UDP-GlcA => UDP-GalA (M00999)
UDP-MurNAc biosynthesis, anhMurNAc => UDP-MurNAc (M00996)
GDP-Man biosynthesis, Fru-6P => GDP-Man (M01000)
